AGORA2 Escherichia coli KTE176: Nitrogen metabolism
Organism: Escherichia coli KTE176
4 reactions and 4 genes.

reaction | equation | compartment | EC | gene rule | PMID
NADH:hydroxylamine oxidoreductase | H2O + NAD+ + Ammonium <=> 2 H+ + Hydroxylamine + NADH | cytosol | - | WKS_RS18970 or WP_000458817.1 | -
nitric oxide dioxygenase | NADH + 2 Nitric oxide + 2 O2 => H+ + NAD+ + 2 Nitrate | cytosol | 1.14.12.17 | 1169401.3.2641_88.peg | -
nitric oxide dioxygenase | NADPH + 2 Nitric oxide + 2 O2 => H+ + NADP+ + 2 Nitrate | cytosol | 1.14.12.17 | 1169401.3.2641_88.peg | -
Ureidoglycolate hydrolase | H2O + 2 H+ + (-)-Ureidoglycolate => CO2 + glyoxylate + 2 Ammonium | cytosol | 3.5.3.19 | WKS_RS20525 | -